One subsystem of 1261063.4 (emmamglass/bacterialvaginosis_interactions), a genome-scale metabolic model of Gardnerella pickettii JCP8017B: 4 reactions and 2 genes.
The model file names no subsystems; reactions are grouped by the subsystem or pathway that their identifiers have in BiGG, VMH, KEGG or MetaCyc, so a group may be only a fragment of its pathway.
The model names genes by KEGG entries, such as abs:AZOBR_p1130155. These are probably homologs, not this organism's own genes.

1. 4-Glutathionyl Cyclophosphamide Hydrolase, EC 2.5.1.18
   Aldophosphamide + GSH <=> 4-Glutathionyl cyclophosphamide + H2O  (cytosol)
   Genes: abs:AZOBR_p1130155

2. 2-phenyl-1,3-propanediol monocarbamate:NAD+ oxidoreductase, EC 1.1.1.1
   2-Phenyl-1,3-propanediol monocarbamate + NAD <=> 3-Carbamoyl-2-phenylpropionaldehyde + NADH + H+  (cytosol)
   Genes: gvg:HMPREF0421_20841

3. 4-hydroxy-5-phenyltetrahydro-1,3-oxazin-2-one:NAD+ oxidoreductase, EC 1.1.1.1
   4-Hydroxy-5-phenyltetrahydro-1,3-oxazin-2-one + NAD => 5-Phenyl-1,3-oxazinane-2,4-dione + NADH + H+  (cytosol)
   Genes: gvg:HMPREF0421_20841

4. alcophosphamide:NAD+ oxidoreductase, EC 1.1.1.1
   NADH + H+ + Aldophosphamide <=> Alcophosphamide + NAD  (cytosol)
   Genes: gvg:HMPREF0421_20841

Subsystem: Drug metabolism - cytochrome P450